Cardiolipin Biosynthesis CL(i-13:0/19:0/19:0/i-21:0) (SMP0245553)

Organism: Homo sapiens
Category: Metabolite Pathway / Metabolic

Reactions among these elements
1. Dihydroxyacetone phosphate + NADH => Glycerol 3-phosphate + NAD; enzyme: Glycerol-3-phosphate dehydrogenase [NAD(+)], cytoplasmic (GPD1)
2. Isotridecanoyl-CoA + Glycerol 3-phosphate => Coenzyme A + LysoPA(i-13:0/0:0); enzyme: Glycerol-3-phosphate acyltransferase (GPAM)

Proteins
Glycerol-3-phosphate dehydrogenase [NAD(+)], cytoplasmic (GPD1, P21695); 1-Acyl-sn-glycerol-3-phosphate acyltransferase epsilon (AGPAT5, Q9NUQ2); Phosphatidate cytidylyltransferase 2 (CDS2, O95674); CDP-diacylglycerol--glycerol-3-phosphate 3-phosphatidyltransferase, mitochondrial (PGS1, Q32NB8); Phosphatidylglycerophosphatase and protein-tyrosine phosphatase 1 (PTPMT1, Q8WUK0); Cardiolipin synthase (CRLS1, Q9UJA2); Glycerol-3-phosphate acyltransferase

Genes in the diagram
GPAM

Metabolites
Coenzyme A; Cytidine monophosphate; Cytidine triphosphate; Dihydroxyacetone phosphate; Glycerol 3-phosphate; Hydrogen Ion; Isotridecanoyl-CoA; LysoPA(i-13:0/0:0); NAD; NADH; Nonadecanoyl-CoA; PG(16:0/16:0); Phosphate; Pyrophosphate; Water

Description
Cardiolipin (CL) is an important component of the inner mitochondrial membrane where it constitutes about 20% of the total lipid composition. It is essential for the optimal function of numerous enzymes that are involved in mitochondrial energy metabolism (Wikipedia). Cardiolipin biosynthesis occurs mainly in the mitochondria, but there also exists an alternative synthesis route for CDP-diacylglycerol that takes place in the endoplasmic reticulum. This second route may supplement this pathway. All membrane-localized enzymes are coloured dark green in the image. First, dihydroxyacetone phosphate (or glycerone phosphate) from glycolysis is used by the cytosolic enzyme glycerol-3-phosphate dehydrogenase [NAD(+)] to synthesize sn-glycerol 3-phosphate. Second, the mitochondrial outer membrane enzyme glycerol-3-phosphate acyltransferase esterifies an acyl-group to the sn-1 position of sn-glycerol 3-phosphate to form 1-acyl-sn-glycerol 3-phosphate (lysophosphatidic acid or LPA). Third, the enzyme 1-acyl-sn-glycerol-3-phosphate acyltransferase converts LPA into phosphatidic acid (PA or 1,2-diacyl-sn-glycerol 3-phosphate) by esterifying an acyl-group to the sn-2 position of the glycerol backbone. PA is then transferred to the inner mitochondrial membrane to continue cardiolipin synthesis. Fourth, magnesium-dependent phosphatidate cytidylyltransferase catalyzes the conversion of PA into CDP-diacylglycerol. Fifth, CDP-diacylglycerol--glycerol-3-phosphate 3-phosphatidyltransferase synthesizes phosphatidylglycerophosphate (PGP). Sixth, phosphatidylglycerophosphatase and protein-tyrosine phosphatase dephosphorylates PGP to form phosphatidylglycerol (PG). Last, cardiolipin synthase catalyzes the synthesis of cardiolipin by transferring a phosphatidyl group from a second CDP-diacylglycerol to PG. It requires a divalent metal cation cofactor.

References
PMID 16678169, PMID 21173190, PMID 22409430, PMID 18238778, PMID 16460752, PMID 24549054, PMID 7772607, PMID 14702039, PMID 17974005